ATP-driven transport in an organism or community that the file does not name
Subsystem of NT5049 (franciscozorrilla/melanie_screen_GEMs), a genome-scale metabolic model of an organism or community that the file does not name. It holds 3 reactions and 3 genes.
The model file names no subsystems; reactions are grouped by the subsystem or pathway that their identifiers have in BiGG, VMH, KEGG or MetaCyc, so a group may be only a fragment of its pathway.

reaction | equation | compartment | EC | gene rule | PMID
L-arginine transport via ABC system | ATP [cytosol] + H2O [cytosol] + L-Arginine [extracellular space] → ADP [cytosol] + L-Arginine [cytosol] + H+ [cytosol] + Phosphate [cytosol] | several | 3.6.3.21 | NZ_LR699004_1_2412 or NZ_LR699004_1_461 | -
L-lysine transport via ABC system | ATP [cytosol] + H2O [cytosol] + L-Lysine [extracellular space] → ADP [cytosol] + H+ [cytosol] + L-Lysine [cytosol] + Phosphate [cytosol] | several | 3.6.3.21 | NZ_LR699004_1_2412 | -
L-threonine transport via ABC system | ATP [cytosol] + H2O [cytosol] + L-Threonine [extracellular space] → ADP [cytosol] + H+ [cytosol] + Phosphate [cytosol] + L-Threonine [cytosol] | several | - | NZ_LR699004_1_330 | -